Pathway: Metabolic pathways - Victivallales bacterium CCUG 44730 (part 1 of 6)
KEGG pathway vbc01100
Organism: Victivallales bacterium CCUG 44730 (Prokaryotes > Bacteria > Lentisphaerota > unclassified Victivallales)
The steps and any description are KEGG's general ones. This genome's genes are matched to them by orthology.
Class: Pathway map

Valine/isoleucine biosynthesis, pyruvate => valine / 2-oxobutanoate => isoleucine (module M00019, complete in this genome):
(1) Pyruvate <=> (S)-2-Acetolactate. (S)-2-Acetolactate + CO2 <=> 2 Pyruvate (R00226, EC 2.2.1.6). Catalysed by acetolactate synthase I/II/III large subunit: ilvB (C5Q97_01470), C5Q97_10045, C5Q97_10280, ilvB (C5Q97_11395); acetolactate synthase I/III small subunit: C5Q97_10700.
(2) (S)-2-Acetolactate <=> 3-Hydroxy-3-methyl-2-oxobutanoic acid (R05071, EC 1.1.1.86). Catalysed by ketol-acid reductoisomerase: C5Q97_08875.
(3) 3-Hydroxy-3-methyl-2-oxobutanoic acid => (R)-2,3-Dihydroxy-3-methylbutanoate. (R)-2,3-Dihydroxy-3-methylbutanoate + NADP+ <=> 3-Hydroxy-3-methyl-2-oxobutanoic acid + NADPH + H+ (R04440, EC 1.1.1.86). Catalysed by ketol-acid reductoisomerase: C5Q97_08875.
  Alternative to steps 2-3: (S)-2-Acetolactate => (R)-2,3-Dihydroxy-3-methylbutanoate. (R)-2,3-Dihydroxy-3-methylbutanoate + NADP+ <=> (S)-2-Acetolactate + NADPH + H+ (R04439, EC 1.1.1.86). Catalysed by ketol-acid reductoisomerase: C5Q97_08875.
(4) (R)-2,3-Dihydroxy-3-methylbutanoate <=> 3-Methyl-2-oxobutanoic acid. (R)-2,3-Dihydroxy-3-methylbutanoate <=> 3-Methyl-2-oxobutanoic acid + H2O (R04441, EC 4.2.1.9). Catalysed by dihydroxy-acid dehydratase: ilvD (C5Q97_08510).
(5) 3-Methyl-2-oxobutanoic acid <=> L-Valine. L-Valine + 2-Oxoglutarate <=> 3-Methyl-2-oxobutanoic acid + L-Glutamate (R01214, EC 2.6.1.42). Catalysed by branched-chain amino acid aminotransferase: C5Q97_11440.
(6) New starting compound: 2-Oxobutanoate <=> (S)-2-Aceto-2-hydroxybutanoate. Pyruvate + 2-Oxobutanoate <=> (S)-2-Aceto-2-hydroxybutanoate + CO2 (R08648, EC 2.2.1.6). Catalysed by acetolactate synthase I/II/III large subunit: ilvB, C5Q97_10045, C5Q97_10280; acetolactate synthase I/III small subunit: C5Q97_10700.
(7) (S)-2-Aceto-2-hydroxybutanoate <=> (R)-3-Hydroxy-3-methyl-2-oxopentanoate (R05069, EC 1.1.1.86). Catalysed by ketol-acid reductoisomerase: C5Q97_08875.
(8) (R)-3-Hydroxy-3-methyl-2-oxopentanoate => (R)-2,3-Dihydroxy-3-methylpentanoate. (R)-2,3-Dihydroxy-3-methylpentanoate + NADP+ <=> (R)-3-Hydroxy-3-methyl-2-oxopentanoate + NADPH + H+ (R05068, EC 1.1.1.86). Catalysed by ketol-acid reductoisomerase: C5Q97_08875.
(9) (R)-2,3-Dihydroxy-3-methylpentanoate <=> (S)-3-Methyl-2-oxopentanoic acid. (R)-2,3-Dihydroxy-3-methylpentanoate <=> (S)-3-Methyl-2-oxopentanoic acid + H2O (R05070, EC 4.2.1.9). Catalysed by dihydroxy-acid dehydratase: ilvD.
(10) (S)-3-Methyl-2-oxopentanoic acid <=> L-Isoleucine. L-Isoleucine + 2-Oxoglutarate <=> (S)-3-Methyl-2-oxopentanoic acid + L-Glutamate (R02199, EC 2.6.1.42). Catalysed by branched-chain amino acid aminotransferase: C5Q97_11440.

Histidine biosynthesis, PRPP => histidine (module M00026, complete in this genome):
(1) 5-Phospho-alpha-D-ribose 1-diphosphate <=> 1-(5-Phospho-D-ribosyl)-ATP. 1-(5-Phospho-D-ribosyl)-ATP + Diphosphate <=> ATP + 5-Phospho-alpha-D-ribose 1-diphosphate (R01071, EC 2.4.2.17). Catalysed by ATP phosphoribosyltransferase: C5Q97_06045.
(2) 1-(5-Phospho-D-ribosyl)-ATP <=> Phosphoribosyl-AMP. 1-(5-Phospho-D-ribosyl)-ATP + H2O <=> Phosphoribosyl-AMP + Diphosphate (R04035, EC 3.6.1.31). Catalysed by phosphoribosyl-ATP pyrophosphohydrolase: C5Q97_06050.
(3) Phosphoribosyl-AMP <=> 5-(5-Phospho-D-ribosylaminoformimino)-1-(5-phosphoribosyl)-imidazole-4-carboxamide. Phosphoribosyl-AMP + H2O <=> 5-(5-Phospho-D-ribosylaminoformimino)-1-(5-phosphoribosyl)-imidazole-4-carboxamide (R04037, EC 3.5.4.19). Catalysed by phosphoribosyl-AMP cyclohydrolase: C5Q97_06585.
(4) 5-(5-Phospho-D-ribosylaminoformimino)-1-(5-phosphoribosyl)-imidazole-4-carboxamide <=> N-(5'-Phospho-D-1'-ribulosylformimino)-5-amino-1-(5''-phospho-D-ribosyl)-4-imidazolecarboxamide (R04640, EC 5.3.1.16). Catalysed by phosphoribosylformimino-5-aminoimidazole carboxamide ribotide isomerase: hisA (C5Q97_09810).
(5) N-(5'-Phospho-D-1'-ribulosylformimino)-5-amino-1-(5''-phospho-D-ribosyl)-4-imidazolecarboxamide <=> D-erythro-1-(Imidazol-4-yl)glycerol 3-phosphate. N-(5'-Phospho-D-1'-ribulosylformimino)-5-amino-1-(5''-phospho-D-ribosyl)-4-imidazolecarboxamide + L-Glutamine <=> D-erythro-1-(Imidazol-4-yl)glycerol 3-phosphate + 1-(5'-Phosphoribosyl)-5-amino-4-imidazolecarboxamide + L-Glutamate (R04558, EC 4.3.2.10). Catalysed by imidazole glycerol-phosphate synthase subunit HisF: C5Q97_02610, C5Q97_10530; imidazole glycerol-phosphate synthase subunit HisH: hisH (C5Q97_17245).
(6) D-erythro-1-(Imidazol-4-yl)glycerol 3-phosphate <=> 3-(Imidazol-4-yl)-2-oxopropyl phosphate. D-erythro-1-(Imidazol-4-yl)glycerol 3-phosphate <=> 3-(Imidazol-4-yl)-2-oxopropyl phosphate + H2O (R03457, EC 4.2.1.19). Catalysed by imidazoleglycerol-phosphate dehydratase: C5Q97_21205.
(7) 3-(Imidazol-4-yl)-2-oxopropyl phosphate <=> L-Histidinol phosphate. L-Histidinol phosphate + 2-Oxoglutarate <=> 3-(Imidazol-4-yl)-2-oxopropyl phosphate + L-Glutamate (R03243, EC 2.6.1.9). Catalysed by histidinol-phosphate aminotransferase: C5Q97_14045.
(8) L-Histidinol phosphate <=> L-Histidinol. L-Histidinol phosphate + H2O <=> L-Histidinol + Orthophosphate (R03013, EC 3.1.3.15). Catalysed by histidinol-phosphatase (PHP family): C5Q97_02380.
(9) L-Histidinol <=> L-Histidinal. L-Histidinol + NAD+ <=> L-Histidinal + NADH + H+ (R03012, EC 1.1.1.23). Catalysed by histidinol dehydrogenase: hisD (C5Q97_11430).
(10) L-Histidinal <=> L-Histidine. L-Histidinal + H2O + NAD+ <=> L-Histidine + NADH + H+ (R01163, EC 1.1.1.23). Catalysed by histidinol dehydrogenase: hisD.

Glycolysis (Embden-Meyerhof pathway), glucose => pyruvate (module M00001, complete in this genome):
(1) alpha-D-Glucose <=> alpha-D-Glucose 6-phosphate. ATP + alpha-D-Glucose <=> ADP + alpha-D-Glucose 6-phosphate (R01786, EC 2.7.1.2). Catalysed by glucokinase: C5Q97_10455, C5Q97_10460.
(2) alpha-D-Glucose 6-phosphate <=> D-Fructose 6-phosphate (R13199, EC 5.3.1.9). Catalysed by glucose-6-phosphate isomerase: pgi (C5Q97_12840).
(3) D-Fructose 6-phosphate <=> D-Fructose 1,6-bisphosphate. ATP + D-Fructose 6-phosphate <=> ADP + D-Fructose 1,6-bisphosphate (R00756, EC 2.7.1.11). Catalysed by 6-phosphofructokinase 1: C5Q97_05785, C5Q97_20710.
(4) D-Fructose 1,6-bisphosphate <=> Glycerone phosphate + D-Glyceraldehyde 3-phosphate (R01068, EC 4.1.2.13). Catalysed by fructose-bisphosphate aldolase, class II: C5Q97_07540, fba (C5Q97_17605), kbaY (C5Q97_21260).
(5) Glycerone phosphate <=> D-Glyceraldehyde 3-phosphate. D-Glyceraldehyde 3-phosphate <=> Glycerone phosphate (R01015, EC 5.3.1.1). Catalysed by triosephosphate isomerase (TIM): C5Q97_12370.
(6) D-Glyceraldehyde 3-phosphate <=> 3-Phospho-D-glyceroyl phosphate. D-Glyceraldehyde 3-phosphate + Orthophosphate + NAD+ <=> 3-Phospho-D-glyceroyl phosphate + NADH + H+ (R01061, EC 1.2.1.12). Catalysed by glyceraldehyde 3-phosphate dehydrogenase (phosphorylating): gap (C5Q97_11825).
(7) 3-Phospho-D-glyceroyl phosphate <=> 3-Phospho-D-glycerate. ATP + 3-Phospho-D-glycerate <=> ADP + 3-Phospho-D-glyceroyl phosphate (R01512, EC 2.7.2.3). Catalysed by phosphoglycerate kinase: pgk (C5Q97_11820).
(8) 3-Phospho-D-glycerate <=> 2-Phospho-D-glycerate. 2-Phospho-D-glycerate <=> 3-Phospho-D-glycerate (R01518, EC 5.4.2.11, 5.4.2.12). Catalysed by 2,3-bisphosphoglycerate-independent phosphoglycerate mutase: C5Q97_05500; 2,3-bisphosphoglycerate-dependent phosphoglycerate mutase: C5Q97_16525; 2,3-bisphosphoglycerate-independent phosphoglycerate mutase: C5Q97_16200.
(9) 2-Phospho-D-glycerate <=> Phosphoenolpyruvate. 2-Phospho-D-glycerate <=> Phosphoenolpyruvate + H2O (R00658, EC 4.2.1.11). Catalysed by enolase 1/2/3: C5Q97_16595.
(10) Phosphoenolpyruvate <=> Pyruvate. ATP + Pyruvate <=> ADP + Phosphoenolpyruvate (R00200, EC 2.7.1.40). Catalysed by pyruvate kinase: pyk (C5Q97_09450).

Cobalamin biosynthesis, cobyrinate a,c-diamide => cobalamin (module M00122, complete in this genome):
(1) Cob(II)yrinate a,c diamide <=> Adenosyl cobyrinate a,c diamide. 2 ATP + 2 Cob(II)yrinate a,c diamide + [Reduced NADPH---hemoprotein reductase] <=> 2 Triphosphate + 2 Adenosyl cobyrinate a,c diamide + [Oxidized NADPH---hemoprotein reductase] (R12184, EC 2.5.1.17). Catalysed by cob(I)alamin adenosyltransferase: C5Q97_14620.
(2) Adenosyl cobyrinate a,c diamide <=> Adenosyl cobyrinate hexaamide. Adenosyl cobyrinate a,c diamide + 4 L-Glutamine + 4 ATP + 4 H2O <=> Adenosyl cobyrinate hexaamide + 4 L-Glutamate + 4 Orthophosphate + 4 ADP (R05225, EC 6.3.5.10). Catalysed by adenosylcobyric acid synthase: C5Q97_14615.
(3) Adenosyl cobyrinate hexaamide <=> Adenosyl cobinamide. ATP + Adenosyl cobyrinate hexaamide + (R)-1-Aminopropan-2-ol <=> ADP + Orthophosphate + Adenosyl cobinamide (R07302, EC 6.3.1.10). Catalysed by adenosylcobinamide-phosphate synthase: cobD (C5Q97_14655).
(4) Adenosyl cobinamide <=> Adenosyl cobinamide phosphate. Adenosyl cobinamide + ATP <=> Adenosyl cobinamide phosphate + ADP (R05221, EC 2.7.1.156). Catalysed by adenosylcobinamide kinase / adenosylcobinamide-phosphate guanylyltransferase: C5Q97_14665. Alternatively: Adenosyl cobinamide + GTP <=> Adenosyl cobinamide phosphate + GDP (R06558, EC 2.7.1.156). Catalysed by adenosylcobinamide kinase / adenosylcobinamide-phosphate guanylyltransferase: C5Q97_14665.
  Alternative to steps 3-4: Adenosyl cobyrinate hexaamide <=> Adenosyl cobinamide phosphate. Adenosyl cobyrinate hexaamide + D-1-Aminopropan-2-ol O-phosphate + ATP <=> Adenosyl cobinamide phosphate + ADP + Orthophosphate (R06529, EC 6.3.1.10). Catalysed by adenosylcobinamide-phosphate synthase: cobD.
(5) Adenosyl cobinamide phosphate <=> Adenosine-GDP-cobinamide. Adenosyl cobinamide phosphate + GTP <=> Adenosine-GDP-cobinamide + Diphosphate (R05222, EC 2.7.7.62). Catalysed by adenosylcobinamide kinase / adenosylcobinamide-phosphate guanylyltransferase: C5Q97_14665.
(6) New starting compound: Dimethylbenzimidazole <=> N1-(5-Phospho-alpha-D-ribosyl)-5,6-dimethylbenzimidazole. Nicotinate D-ribonucleotide + Dimethylbenzimidazole <=> Nicotinate + N1-(5-Phospho-alpha-D-ribosyl)-5,6-dimethylbenzimidazole + H+ (R04148, EC 2.4.2.21). Catalysed by nicotinate-nucleotide--dimethylbenzimidazole phosphoribosyltransferase: cobT (C5Q97_14670).
(7) N1-(5-Phospho-alpha-D-ribosyl)-5,6-dimethylbenzimidazole <=> alpha-Ribazole. N1-(5-Phospho-alpha-D-ribosyl)-5,6-dimethylbenzimidazole + H2O <=> alpha-Ribazole + Orthophosphate (R04594, EC 3.1.3.73). Catalysed by alpha-ribazole phosphatase: C5Q97_14660.
(8) Adenosine-GDP-cobinamide + alpha-Ribazole <=> Cobamide coenzyme. Cobamide coenzyme + GMP <=> Adenosine-GDP-cobinamide + alpha-Ribazole (R05223, EC 2.7.8.26). Catalysed by adenosylcobinamide-GDP ribazoletransferase: C5Q97_01035, cobS (C5Q97_14675).

Lysine biosynthesis, DAP aminotransferase pathway, aspartate => lysine (module M00527, complete in this genome):
(1) L-Aspartate <=> 4-Phospho-L-aspartate. ATP + L-Aspartate <=> ADP + 4-Phospho-L-aspartate (R00480, EC 2.7.2.4). Catalysed by aspartate kinase: C5Q97_09690.
(2) 4-Phospho-L-aspartate <=> L-Aspartate 4-semialdehyde. L-Aspartate 4-semialdehyde + Orthophosphate + NADP+ <=> 4-Phospho-L-aspartate + NADPH + H+ (R02291, EC 1.2.1.11). Catalysed by aspartate-semialdehyde dehydrogenase: C5Q97_14220.
(3) L-Aspartate 4-semialdehyde <=> (2S,4S)-4-Hydroxy-2,3,4,5-tetrahydrodipicolinate. L-Aspartate 4-semialdehyde + Pyruvate <=> (2S,4S)-4-Hydroxy-2,3,4,5-tetrahydrodipicolinate + H2O (R10147, EC 4.3.3.7). Catalysed by 4-hydroxy-tetrahydrodipicolinate synthase: C5Q97_12235, C5Q97_16140, C5Q97_20010, C5Q97_20115.
(4) (2S,4S)-4-Hydroxy-2,3,4,5-tetrahydrodipicolinate <=> 2,3,4,5-Tetrahydrodipicolinate. 2,3,4,5-Tetrahydrodipicolinate + NAD+ + H2O <=> (2S,4S)-4-Hydroxy-2,3,4,5-tetrahydrodipicolinate + NADH + H+ (R04198, EC 1.17.1.8). Catalysed by 4-hydroxy-tetrahydrodipicolinate reductase: C5Q97_12440. Alternatively: 2,3,4,5-Tetrahydrodipicolinate + NADP+ + H2O <=> (2S,4S)-4-Hydroxy-2,3,4,5-tetrahydrodipicolinate + NADPH + H+ (R04199, EC 1.17.1.8). Catalysed by 4-hydroxy-tetrahydrodipicolinate reductase: C5Q97_12440.
(5) 2,3,4,5-Tetrahydrodipicolinate <=> LL-2,6-Diaminoheptanedioate. LL-2,6-Diaminoheptanedioate + 2-Oxoglutarate <=> 2,3,4,5-Tetrahydrodipicolinate + L-Glutamate + H2O (R07613, EC 2.6.1.83). Catalysed by LL-diaminopimelate aminotransferase: C5Q97_19890.
(6) LL-2,6-Diaminoheptanedioate <=> meso-2,6-Diaminoheptanedioate (R02735, EC 5.1.1.7). Catalysed by diaminopimelate epimerase: C5Q97_19885.
(7) meso-2,6-Diaminoheptanedioate <=> L-Lysine. meso-2,6-Diaminoheptanedioate <=> L-Lysine + CO2 (R00451, EC 4.1.1.20). Catalysed by diaminopimelate decarboxylase: lysA (C5Q97_11185).

Thiamine biosynthesis, prokaryotes, AIR (+ DXP/tyrosine) => TMP/TPP (module M00127, complete in this genome):
(1) Sulfur-carrier protein <=> Adenylyl-[sulfur-carrier protein]. Sulfur-carrier protein + ATP <=> Adenylyl-[sulfur-carrier protein] + Diphosphate (R07459, EC 2.7.7.73). Catalysed by sulfur carrier protein ThiS adenylyltransferase: C5Q97_12485.
(2) Adenylyl-[sulfur-carrier protein] <=> Thiocarboxy-[sulfur-carrier protein]. [Enzyme]-S-sulfanylcysteine + Adenylyl-[sulfur-carrier protein] + Reduced acceptor <=> AMP + Thiocarboxy-[sulfur-carrier protein] + [Enzyme]-cysteine + Acceptor (R07461, EC 2.8.1.4). Catalysed by tRNA uracil 4-sulfurtransferase: thiI (C5Q97_12880).
(3) New starting compound: L-Tyrosine <=> Iminoglycine. L-Tyrosine + S-Adenosyl-L-methionine + Reduced acceptor <=> Iminoglycine + 4-Cresol + 5'-Deoxyadenosine + L-Methionine + Acceptor (R10246, EC 4.1.99.19). Catalysed by 2-iminoacetate synthase: hydG (C5Q97_06105), C5Q97_12495.
(4) 1-Deoxy-D-xylulose 5-phosphate + Iminoglycine + Thiocarboxy-[sulfur-carrier protein] <=> 2-[(2R,5Z)-2-Carboxy-4-methylthiazol-5(2H)-ylidene]ethyl phosphate. 1-Deoxy-D-xylulose 5-phosphate + Iminoglycine + Thiocarboxy-[sulfur-carrier protein] <=> 2-[(2R,5Z)-2-Carboxy-4-methylthiazol-5(2H)-ylidene]ethyl phosphate + Sulfur-carrier protein + 2 H2O (R10247, EC 2.8.1.10). Catalysed by thiazole synthase: C5Q97_12490.
(5) 2-[(2R,5Z)-2-Carboxy-4-methylthiazol-5(2H)-ylidene]ethyl phosphate <=> 2-(2-Carboxy-4-methylthiazol-5-yl)ethyl phosphate. Reaction R09977. No gene is listed for this step.
(6) New starting compound: Aminoimidazole ribotide <=> 4-Amino-2-methyl-5-(phosphooxymethyl)pyrimidine. Aminoimidazole ribotide + S-Adenosyl-L-methionine <=> 4-Amino-2-methyl-5-(phosphooxymethyl)pyrimidine + 5'-Deoxyadenosine + L-Methionine + Formate + CO (R03472, EC 4.1.99.17). Catalysed by phosphomethylpyrimidine synthase: C5Q97_17135.
(7) 4-Amino-2-methyl-5-(phosphooxymethyl)pyrimidine <=> 4-Amino-5-hydroxymethyl-2-methylpyrimidine diphosphate. ATP + 4-Amino-2-methyl-5-(phosphooxymethyl)pyrimidine <=> ADP + 4-Amino-5-hydroxymethyl-2-methylpyrimidine diphosphate (R04509, EC 2.7.4.7). Catalysed by hydroxymethylpyrimidine/phosphomethylpyrimidine kinase: thiD (C5Q97_19940).
(8) 4-Amino-5-hydroxymethyl-2-methylpyrimidine diphosphate + 2-(2-Carboxy-4-methylthiazol-5-yl)ethyl phosphate <=> Thiamin monophosphate. 4-Amino-5-hydroxymethyl-2-methylpyrimidine diphosphate + 2-(2-Carboxy-4-methylthiazol-5-yl)ethyl phosphate <=> Thiamin monophosphate + Diphosphate + CO2 (R10712, EC 2.5.1.3). Catalysed by thiamine-phosphate pyrophosphorylase: thiE (C5Q97_02505).
(9) Thiamin monophosphate <=> Thiamin diphosphate. ATP + Thiamin monophosphate <=> ADP + Thiamin diphosphate (R00617, EC 2.7.4.16). Catalysed by thiamine-monophosphate kinase: thiL (C5Q97_08385).

PreQ1 biosynthesis, GTP => 7-Aminomethyl-7-deazaguanine (module M00988, complete in this genome):
(1) GTP <=> Formamidopyrimidine nucleoside triphosphate. GTP + H2O <=> Formamidopyrimidine nucleoside triphosphate (R00428, EC 3.5.4.16). Catalysed by GTP cyclohydrolase IA: folE (C5Q97_03935).
(2) Formamidopyrimidine nucleoside triphosphate <=> 2,5-Diaminopyrimidine nucleoside triphosphate. Formamidopyrimidine nucleoside triphosphate + H2O <=> 2,5-Diaminopyrimidine nucleoside triphosphate + Formate (R05046, EC 3.5.4.16). Catalysed by GTP cyclohydrolase IA: folE.
(3) 2,5-Diaminopyrimidine nucleoside triphosphate <=> 2,5-Diamino-6-(5'-triphosphoryl-3',4'-trihydroxy-2'-oxopentyl)-amino-4-oxopyrimidine (R05048, EC 3.5.4.16). Catalysed by GTP cyclohydrolase IA: folE.
(4) 2,5-Diamino-6-(5'-triphosphoryl-3',4'-trihydroxy-2'-oxopentyl)-amino-4-oxopyrimidine <=> 7,8-Dihydroneopterin 3'-triphosphate. 7,8-Dihydroneopterin 3'-triphosphate + H2O <=> 2,5-Diamino-6-(5'-triphosphoryl-3',4'-trihydroxy-2'-oxopentyl)-amino-4-oxopyrimidine (R04639, EC 3.5.4.16). Catalysed by GTP cyclohydrolase IA: folE.
(5) 7,8-Dihydroneopterin 3'-triphosphate <=> 6-Carboxy-5,6,7,8-tetrahydropterin. 7,8-Dihydroneopterin 3'-triphosphate + H2O <=> 6-Carboxy-5,6,7,8-tetrahydropterin + Acetaldehyde + Triphosphate (R09959, EC 4.1.2.50). Catalysed by 6-pyruvoyltetrahydropterin/6-carboxytetrahydropterin synthase: queD (C5Q97_07445).
(6) 6-Carboxy-5,6,7,8-tetrahydropterin <=> 7-Carboxy-7-carbaguanine. 6-Carboxy-5,6,7,8-tetrahydropterin <=> 7-Carboxy-7-carbaguanine + Ammonia (R10002, EC 4.3.99.3). Catalysed by 7-carboxy-7-deazaguanine synthase: C5Q97_07450.
(7) 7-Carboxy-7-carbaguanine <=> 7-Cyano-7-carbaguanine. 2 ATP + Ammonia + 7-Carboxy-7-carbaguanine <=> 2 AMP + 2 Diphosphate + 7-Cyano-7-carbaguanine (R09978, EC 6.3.4.20). Catalysed by 7-cyano-7-deazaguanine synthase: queC (C5Q97_15850).
(8) 7-Cyano-7-carbaguanine <=> 7-Aminomethyl-7-carbaguanine. 7-Aminomethyl-7-carbaguanine + 2 NADP+ <=> 7-Cyano-7-carbaguanine + 2 NADPH + 2 H+ (R07605, EC 1.7.1.13). Catalysed by 7-cyano-7-deazaguanine reductase: C5Q97_08205.

Citrate cycle, first carbon oxidation, oxaloacetate => 2-oxoglutarate (module M00010, complete in this genome):
(1) Oxaloacetate + Acetyl-CoA <=> Citrate. Citrate + CoA <=> Acetyl-CoA + H2O + Oxaloacetate (R00351, EC 2.3.3.1). Catalysed by citrate synthase: gltA (C5Q97_15050).
(2) Citrate <=> Isocitrate. Citrate <=> cis-Aconitate + H2O (R01325, EC 4.2.1.3). Catalysed by aconitate hydratase: C5Q97_09825. Then: Isocitrate <=> cis-Aconitate + H2O (R01900, EC 4.2.1.3). Catalysed by aconitate hydratase: C5Q97_09825. Alternatively: Citrate <=> Isocitrate (R01324, EC 4.2.1.3). Catalysed by aconitate hydratase: C5Q97_09825.
(3) Isocitrate <=> 2-Oxoglutarate. Isocitrate + NADP+ <=> Oxalosuccinate + NADPH + H+ (R01899, EC 1.1.1.42). Catalysed by isocitrate dehydrogenase: C5Q97_14165. Then: Oxalosuccinate <=> 2-Oxoglutarate + CO2 (R00268, EC 1.1.1.42). Catalysed by isocitrate dehydrogenase: C5Q97_14165. Alternatively: Isocitrate + NADP+ <=> 2-Oxoglutarate + CO2 + NADPH + H+ (R00267, EC 1.1.1.42). Catalysed by isocitrate dehydrogenase: C5Q97_14165.

Tryptophan biosynthesis, chorismate => tryptophan (module M00023, complete in this genome):
(1) Chorismate <=> Anthranilate. Chorismate + Ammonia <=> Anthranilate + Pyruvate + H2O (R00985, EC 4.1.3.27). Catalysed by anthranilate synthase component I: trpE (C5Q97_20950); anthranilate synthase component II: C5Q97_20955. Alternatively: Chorismate + L-Glutamine <=> Anthranilate + Pyruvate + L-Glutamate (R00986, EC 4.1.3.27). Catalysed by anthranilate synthase component I: trpE; anthranilate synthase component II: C5Q97_20955.
(2) Anthranilate <=> N-(5-Phospho-D-ribosyl)anthranilate. N-(5-Phospho-D-ribosyl)anthranilate + Diphosphate <=> Anthranilate + 5-Phospho-alpha-D-ribose 1-diphosphate (R01073, EC 2.4.2.18). Catalysed by anthranilate phosphoribosyltransferase: trpD (C5Q97_20960).
(3) N-(5-Phospho-D-ribosyl)anthranilate <=> 1-(2-Carboxyphenylamino)-1-deoxy-D-ribulose 5-phosphate (R03509, EC 5.3.1.24). Catalysed by phosphoribosylanthranilate isomerase: C5Q97_20970.
(4) 1-(2-Carboxyphenylamino)-1-deoxy-D-ribulose 5-phosphate <=> Indoleglycerol phosphate. 1-(2-Carboxyphenylamino)-1-deoxy-D-ribulose 5-phosphate <=> Indoleglycerol phosphate + CO2 + H2O (R03508, EC 4.1.1.48). Catalysed by indole-3-glycerol phosphate synthase: C5Q97_20965.
(5) Indoleglycerol phosphate <=> L-Tryptophan. L-Serine + Indoleglycerol phosphate <=> L-Tryptophan + D-Glyceraldehyde 3-phosphate + H2O (R02722, EC 4.2.1.20). Catalysed by tryptophan synthase alpha chain: C5Q97_20980; tryptophan synthase beta chain: trpB (C5Q97_20975); tryptophan synthase beta chain: trpB (C5Q97_17835).

Und-P-alpha-L-Ara4N biosynthesis, UDP-Glc => UDP-L-Ara4FN => Und-P-alpha-L-Ara4N (module M00761, complete in this genome):
(1) UDP-glucose <=> UDP-glucuronate. UDP-glucose + H2O + 2 NAD+ <=> UDP-glucuronate + 2 NADH + 2 H+ (R00286, EC 1.1.1.22). Catalysed by UDPglucose 6-dehydrogenase: C5Q97_01400.
(2) UDP-glucuronate <=> UDP-L-Ara4O. UDP-glucuronate + NAD+ <=> UDP-L-Ara4O + CO2 + NADH + H+ (R07658, EC 1.1.1.305). Catalysed by UDP-4-amino-4-deoxy-L-arabinose formyltransferase / UDP-glucuronic acid dehydrogenase (UDP-4-keto-hexauronic acid decarboxylating): C5Q97_16955.
(3) UDP-L-Ara4O <=> UDP-L-Ara4N. UDP-L-Ara4O + L-Glutamate <=> UDP-L-Ara4N + 2-Oxoglutarate (R07659, EC 2.6.1.87). Catalysed by UDP-4-amino-4-deoxy-L-arabinose-oxoglutarate aminotransferase: C5Q97_11075.
(4) UDP-L-Ara4N <=> UDP-L-Ara4FN. 10-Formyltetrahydrofolate + UDP-L-Ara4N <=> Tetrahydrofolate + UDP-L-Ara4FN (R07660, EC 2.1.2.13). Catalysed by UDP-4-amino-4-deoxy-L-arabinose formyltransferase / UDP-glucuronic acid dehydrogenase (UDP-4-keto-hexauronic acid decarboxylating): C5Q97_16955.
(5) UDP-L-Ara4FN <=> Undecaprenyl phosphate alpha-L-Ara4FN. UDP-L-Ara4FN + di-trans,poly-cis-Undecaprenyl phosphate <=> Undecaprenyl phosphate alpha-L-Ara4FN + UDP (R07661, EC 2.4.2.53). Catalysed by undecaprenyl-phosphate 4-deoxy-4-formamido-L-arabinose transferase: C5Q97_11065.
(6) Undecaprenyl phosphate alpha-L-Ara4FN <=> Undecaprenyl phosphate alpha-L-Ara4N. Undecaprenyl phosphate alpha-L-Ara4FN + H2O <=> Undecaprenyl phosphate alpha-L-Ara4N + Formate (R07662, EC 3.5.1.-). Catalysed by undecaprenyl phosphate-alpha-L-ara4FN deformylase: C5Q97_16960.

Ornithine biosynthesis, glutamate => ornithine (module M00028, complete in this genome):
(1) L-Glutamate <=> N-Acetyl-L-glutamate. Acetyl-CoA + L-Glutamate <=> CoA + N-Acetyl-L-glutamate (R00259, EC 2.3.1.1). Catalysed by amino-acid N-acetyltransferase: C5Q97_11410; glutamate N-acetyltransferase / amino-acid N-acetyltransferase: C5Q97_08200.
(2) N-Acetyl-L-glutamate <=> N-Acetyl-L-glutamate 5-phosphate. ATP + N-Acetyl-L-glutamate <=> ADP + N-Acetyl-L-glutamate 5-phosphate (R02649, EC 2.7.2.8). Catalysed by acetylglutamate kinase: argB (C5Q97_13775).
(3) N-Acetyl-L-glutamate 5-phosphate <=> N-Acetyl-L-glutamate 5-semialdehyde. N-Acetyl-L-glutamate 5-semialdehyde + Orthophosphate + NADP+ <=> N-Acetyl-L-glutamate 5-phosphate + NADPH + H+ (R03443, EC 1.2.1.38). Catalysed by N-acetyl-gamma-glutamyl-phosphate reductase: C5Q97_07215.
(4) N-Acetyl-L-glutamate 5-semialdehyde <=> N-Acetylornithine. N-Acetylornithine + 2-Oxoglutarate <=> N-Acetyl-L-glutamate 5-semialdehyde + L-Glutamate (R02283, EC 2.6.1.11). Catalysed by acetylornithine/N-succinyldiaminopimelate aminotransferase: C5Q97_08985.
(5) N-Acetylornithine <=> L-Ornithine. N-Acetylornithine + L-Glutamate <=> L-Ornithine + N-Acetyl-L-glutamate (R02282, EC 2.3.1.35). Catalysed by glutamate N-acetyltransferase / amino-acid N-acetyltransferase: C5Q97_08200.

Pentose phosphate pathway, oxidative phase, glucose-6P => ribulose-5P (module M00006, complete in this genome):
(1) beta-D-Glucose 6-phosphate <=> D-Glucono-1,5-lactone 6-phosphate. beta-D-Glucose 6-phosphate + NADP+ <=> D-Glucono-1,5-lactone 6-phosphate + NADPH + H+ (R02736, EC 1.1.1.363, 1.1.1.49). Catalysed by glucose-6-phosphate 1-dehydrogenase: zwf (C5Q97_18455). Alternatively: beta-D-Glucose 6-phosphate + NAD+ <=> D-Glucono-1,5-lactone 6-phosphate + NADH + H+ (R10907, EC 1.1.1.363). Catalysed by glucose-6-phosphate 1-dehydrogenase: zwf.
(2) D-Glucono-1,5-lactone 6-phosphate <=> 6-Phospho-D-gluconate. D-Glucono-1,5-lactone 6-phosphate + H2O <=> 6-Phospho-D-gluconate (R02035, EC 3.1.1.31). Catalysed by 6-phosphogluconolactonase: C5Q97_09760.
(3) 6-Phospho-D-gluconate <=> D-Ribulose 5-phosphate. 6-Phospho-D-gluconate + NADP+ <=> D-Ribulose 5-phosphate + CO2 + NADPH + H+ (R01528, EC 1.1.1.44). Catalysed by 6-phosphogluconate dehydrogenase: C5Q97_07935. Alternatively: 6-Phospho-D-gluconate + NAD+ <=> D-Ribulose 5-phosphate + CO2 + NADH + H+ (R10221, EC 1.1.1.343). Catalysed by 6-phosphogluconate dehydrogenase: C5Q97_07935.

NAD biosynthesis, aspartate => quinolinate => NAD (module M00115, complete in this genome):
(1) L-Aspartate <=> Iminoaspartate. L-Aspartate + Oxygen <=> Iminoaspartate + Hydrogen peroxide (R00481, EC 1.4.3.16). Catalysed by L-aspartate oxidase: C5Q97_21355.
(2) Iminoaspartate <=> Quinolinate. Quinolinate + 2 H2O + Orthophosphate <=> Iminoaspartate + Glycerone phosphate (R04292, EC 2.5.1.72). Catalysed by quinolinate synthase: C5Q97_09630.
(3) Quinolinate <=> Nicotinate D-ribonucleotide. Nicotinate D-ribonucleotide + Diphosphate + CO2 <=> Quinolinate + 5-Phospho-alpha-D-ribose 1-diphosphate (R03348, EC 2.4.2.19). Catalysed by nicotinate-nucleotide pyrophosphorylase (carboxylating): nadC (C5Q97_07190).
(4) Nicotinate D-ribonucleotide <=> Deamino-NAD+. ATP + Nicotinate D-ribonucleotide <=> Diphosphate + Deamino-NAD+ (R03005, EC 2.7.7.18). Catalysed by nicotinate-nucleotide adenylyltransferase: C5Q97_19795.
(5) Deamino-NAD+ <=> NAD+. ATP + Deamino-NAD+ + L-Glutamine + H2O <=> AMP + Diphosphate + NAD+ + L-Glutamate (R00257, EC 6.3.5.1). Catalysed by NAD+ synthase (glutamine-hydrolysing): C5Q97_15560.

Pantothenate biosynthesis, valine/L-aspartate => pantothenate (module M00119, complete in this genome):
(1) L-Valine <=> 3-Methyl-2-oxobutanoic acid. Reaction R01214 (C5Q97_11440), as in step 5 of module M00019.
(2) 3-Methyl-2-oxobutanoic acid <=> 2-Dehydropantoate. 5,10-Methylenetetrahydrofolate + 3-Methyl-2-oxobutanoic acid + H2O <=> Tetrahydrofolate + 2-Dehydropantoate (R01226, EC 2.1.2.11). Catalysed by 3-methyl-2-oxobutanoate hydroxymethyltransferase: panB (C5Q97_18190).
(3) 2-Dehydropantoate <=> (R)-Pantoate. (R)-Pantoate + NADP+ <=> 2-Dehydropantoate + NADPH + H+ (R02472, EC 1.1.1.169). Catalysed by 2-dehydropantoate 2-reductase: C5Q97_19825.
(4) New starting compound: L-Aspartate <=> beta-Alanine. L-Aspartate <=> beta-Alanine + CO2 (R00489, EC 4.1.1.11). Catalysed by aspartate 1-decarboxylase: C5Q97_14300.
(5) (R)-Pantoate + beta-Alanine <=> Pantothenate. ATP + (R)-Pantoate + beta-Alanine <=> AMP + Diphosphate + Pantothenate (R02473, EC 6.3.2.1). Catalysed by pantoate--beta-alanine ligase: C5Q97_11435.

Coenzyme A biosynthesis, pantothenate => CoA (module M00120, complete in this genome):
(1) Pantothenate <=> D-4'-Phosphopantothenate. ATP + Pantothenate <=> ADP + D-4'-Phosphopantothenate (R03018, EC 2.7.1.33). Catalysed by type III pantothenate kinase: C5Q97_12855.
(2) D-4'-Phosphopantothenate <=> (R)-4'-Phosphopantothenoyl-L-cysteine. CTP + D-4'-Phosphopantothenate + L-Cysteine <=> CMP + Diphosphate + (R)-4'-Phosphopantothenoyl-L-cysteine (R04231, EC 6.3.2.5). Catalysed by phosphopantothenoylcysteine decarboxylase / phosphopantothenate---cysteine ligase: C5Q97_14015.
(3) (R)-4'-Phosphopantothenoyl-L-cysteine <=> Pantetheine 4'-phosphate. (R)-4'-Phosphopantothenoyl-L-cysteine <=> Pantetheine 4'-phosphate + CO2 (R03269, EC 4.1.1.36). Catalysed by phosphopantothenoylcysteine decarboxylase / phosphopantothenate---cysteine ligase: C5Q97_14015.
(4) Pantetheine 4'-phosphate <=> Dephospho-CoA. ATP + Pantetheine 4'-phosphate <=> Diphosphate + Dephospho-CoA (R03035, EC 2.7.7.3). Catalysed by pantetheine-phosphate adenylyltransferase: C5Q97_12165.
(5) Dephospho-CoA <=> CoA. ATP + Dephospho-CoA <=> ADP + CoA (R00130, EC 2.7.1.24). Catalysed by dephospho-CoA kinase: coaE (C5Q97_17750).

Biotin biosynthesis, pimeloyl-ACP/CoA => biotin (module M00123, complete in this genome):
(1) Pimeloyl-[acyl-carrier protein] <=> 8-Amino-7-oxononanoate. Pimeloyl-[acyl-carrier protein] + L-Alanine <=> 8-Amino-7-oxononanoate + Acyl-carrier protein + CO2 (R10124, EC 2.3.1.47). Catalysed by 8-amino-7-oxononanoate synthase: C5Q97_15755.
(2) New starting compound: Pimeloyl-CoA <=> 8-Amino-7-oxononanoate. Pimeloyl-CoA + L-Alanine <=> 8-Amino-7-oxononanoate + CoA + CO2 (R03210, EC 2.3.1.47). Catalysed by 8-amino-7-oxononanoate synthase: C5Q97_15755.
(3) 8-Amino-7-oxononanoate <=> 7,8-Diaminononanoate. S-Adenosyl-L-methionine + 8-Amino-7-oxononanoate <=> S-Adenosyl-4-methylthio-2-oxobutanoate + 7,8-Diaminononanoate (R03231, EC 2.6.1.62). Catalysed by adenosylmethionine---8-amino-7-oxononanoate aminotransferase: bioA (C5Q97_15775).
(4) 7,8-Diaminononanoate <=> Dethiobiotin. ATP + 7,8-Diaminononanoate + CO2 <=> ADP + Orthophosphate + Dethiobiotin (R03182, EC 6.3.3.3). Catalysed by dethiobiotin synthetase: C5Q97_15770.
(5) Dethiobiotin <=> Biotin. Dethiobiotin + Sulfur donor + 2 S-Adenosyl-L-methionine + 2 e- + 2 H+ <=> Biotin + 2 L-Methionine + 2 5'-Deoxyadenosine (R01078, EC 2.8.1.6). Catalysed by biotin synthase: C5Q97_09485, bioB (C5Q97_15750).

Galacturonate degradation, bacteria, galacturonate => pyruvate + glyceraldehyde-3P (module M00631, complete in this genome):
(1) D-Galacturonate <=> D-Tagaturonate (R01983, EC 5.3.1.12). Catalysed by glucuronate isomerase: C5Q97_13475.
(2) D-Tagaturonate <=> D-Altronate. D-Altronate + NAD+ <=> D-Tagaturonate + NADH + H+ (R02555, EC 1.1.1.58). Catalysed by tagaturonate reductase: C5Q97_06235.
